One subsystem of Lactobacillus salivarius strain An63 (Tjmoutinho/Lactobacillus), a genome-scale metabolic model of Ligilactobacillus salivarius: 7 reactions and 4 genes.
The model file names no subsystems; reactions are grouped by the subsystem or pathway that their identifiers have in BiGG, VMH, KEGG or MetaCyc, so a group may be only a fragment of its pathway.

1. UDP-N-acetylmuramoyl-L-alanyl-D-glutamate:L-lysine gamma-ligase (ADP-forming), EC 6.3.2.7
   ATP + L-Lysine + UDP-N-acetylmuramoyl-L-alanyl-D-glutamate <-> ADP + Phosphate + H+ + UDP-N-acetylmuramoyl-L-alanyl-D-glutamyl-L-lysine  (cytosol)
   Genes: 1624__SBML_DOTLSBML_DOT__peg_._1629

2. Undecaprenyl-diphosphate phosphohydrolase, EC 3.6.1.27
   H2O + Bactoprenyl diphosphate -> Phosphate + 2 H+ + Undecaprenylphosphate  (cytosol)

3. UDPMurAc(oyl-L-Ala-D-gamma-Glu-L-Lys-D-Ala-D-Ala):undecaprenyl-phosphate phospho-N-acetylmuramoyl-pentapeptide-transferase, EC 2.7.8.13
   Undecaprenylphosphate + UDPMurAc(oyl-L-Ala-D-gamma-Glu-L-Lys-D-Ala-D-Ala) <-> UMP + MurAc(oyl-L-Ala-D-gamma-Glu-L-Lys-D-Ala-D-Ala)-diphospho- undecaprenol  (cytosol)
   Genes: 1624__SBML_DOTLSBML_DOT__peg_._1586

4. UDP-N-acetylmuramoyl-L-alanyl-gamma-D-glutamyl-meso-2,6-diaminopimeloyl-D-alanyl-D-alanine:undecaprenyl-phosphate phospho-N-acetylmuramoyl-pentapeptide-transferase, EC 2.7.8.13
   Undecaprenylphosphate + UDP-N-acetylmuramoyl-L-alanyl-D-glutamyl-6-carboxy-L-lysyl-D-alanyl- D-alanine <-> UMP + Undecaprenyl-diphospho-N-acetylmuramoyl-L-alanyl-D-glutamyl-meso-2-6-diaminopimeloyl-D-alanyl-D-alanine  (cytosol)
   Genes: 1624__SBML_DOTLSBML_DOT__peg_._1586

5. UDP-N-acetyl-D-glucosamine:undecaprenyl-diphospho-N-acetylmuramoyl-L-alanyl-gamma-D-glutamyl-meso-2,6-diaminopimeloyl-D-alanyl-D-alanine 4-beta-N-acetylglucosaminlytransferase, EC 2.4.1.227
   UDP-N-acetylglucosamine + Undecaprenyl-diphospho-N-acetylmuramoyl-L-alanyl-D-glutamyl-meso-2-6-diaminopimeloyl-D-alanyl-D-alanine <-> UDP + Undecaprenyl-diphospho-N-acetylmuramoyl--N-acetylglucosamine-L-ala-D-glu-meso-2-6-diaminopimeloyl-D-ala-D-ala  (cytosol)
   Genes: 1624__SBML_DOTLSBML_DOT__peg_._1588

6. UDP-N-acetyl-D-glucosamine:N-acetyl-alpha-D-muramyl(oyl-L-Ala-gamma-D-Glu-L-Lys-D-Ala-D-Ala)-diphosphoundecaprenol 4-beta-N-acetylglucosaminlytransferase, EC 2.4.1.227
   UDP-N-acetylglucosamine + MurAc(oyl-L-Ala-D-gamma-Glu-L-Lys-D-Ala-D-Ala)-diphospho- undecaprenol <-> UDP + Undecaprenyl-diphospho-N-acetylmuramoyl-(N-acetylglucosamine)-L-alanyl-gamma-D-glutamyl-L-lysyl-D-alanyl-D-alanine  (cytosol)
   Genes: 1624__SBML_DOTLSBML_DOT__peg_._1588

7. Undecaprenyl-diphospho-N-acetylmuramoyl-(N-acetylglucosamine)-L-alanyl-gamma-D-glutamyl-L-lysyl-D-alanyl-D-alanine:ammonia ligase (ADP-forming), EC 6.3.5.-
   ATP + NH3 + Undecaprenyl-diphospho-N-acetylmuramoyl-(N-acetylglucosamine)-L-alanyl-gamma-D-glutamyl-L-lysyl-D-alanyl-D-alanine -> ADP + Phosphate + H+ + Undecaprenyl-diphospho-N-acetylmuramoyl-(N-acetylglucosamine)-L-alanyl-D-isoglutaminyl-L-lysyl-D-alanyl-D-alanine  (cytosol)
   Genes: 1624__SBML_DOTLSBML_DOT__peg_._1620

Genes: 1624__SBML_DOTLSBML_DOT__peg_._1588, 1624__SBML_DOTLSBML_DOT__peg_._1586, 1624__SBML_DOTLSBML_DOT__peg_._1629, 1624__SBML_DOTLSBML_DOT__peg_._1620

Subsystem: Peptidoglycan biosynthesis